Thermoanaerobacter sp. X514 SEED model (ModelSEED/ProjectNotebooks): Purine conversions
Organism: Thermoanaerobacter sp. X514
22 reactions and 12 genes.

1. Deoxyinosine:orthophosphate ribosyltransferase, EC 2.4.2.1
   Phosphate + H+ + Deoxyinosine <=> HYXN + deoxyribose-1-phosphate  (cytosol)
   Genes: peg.1286

2. inosine:orthophosphate ribosyltransferase, EC 2.4.2.1
   Phosphate + H+ + Inosine <=> HYXN + Ribose 1-phosphate  (cytosol)
   Genes: peg.1286

3. IMP:pyrophosphate phosphoribosyltransferase, EC 2.4.2.8
   PRPP + HYXN => PPi + IMP  (cytosol)
   Genes: peg.771

4. IMP:L-aspartate ligase (GDP-forming), EC 6.3.4.4
   GTP + L-Aspartate + IMP => Phosphate + GDP + 2 H+ + Adenylosuccinate  (cytosol)
   Genes: peg.2290

5. N6-(1,2-Dicarboxyethyl)AMP AMP-lyase, EC 4.3.2.2
   Adenylosuccinate <=> AMP + Fumarate  (cytosol)
   Genes: peg.1582

6. IMP:NAD+ oxidoreductase, EC 1.1.1.205
   H2O + NAD + IMP <=> NADH + H+ + XMP  (cytosol)
   Genes: peg.498

7. Xanthosine-5'-phosphate:L-glutamine amido-ligase (AMP-forming), EC 6.3.5.2
   H2O + ATP + L-Glutamine + XMP => PPi + AMP + L-Glutamate + H+ + GMP  (cytosol)
   Genes: peg.499

8. Guanosine 5'-monophosphate phosphohydrolase, EC 3.1.3.5
   H2O + GMP => Phosphate + H+ + Guanosine  (cytosol)
   Genes: peg.265

9. guanosine:orthophosphate ribosyltransferase, EC 2.4.2.1
   Phosphate + H+ + Guanosine <=> Guanine + Ribose 1-phosphate  (cytosol)
   Genes: peg.1286

10. GMP:pyrophosphate phosphoribosyltransferase, EC 2.4.2.7
   PRPP + Guanine => PPi + GMP  (cytosol)
   Genes: peg.771

11. Adenosine:orthophosphate ribosyltransferase, EC 2.4.2.1
   Phosphate + H+ + Adenosine <=> Adenine + Ribose 1-phosphate  (cytosol)
   Genes: peg.1286

12. AMP:pyrophosphate phosphoribosyltransferase, EC 2.4.2.7
   PRPP + Adenine => PPi + AMP  (cytosol)
   Genes: peg.1431 or peg.568

13. Xanthosine:orthophosphate ribosyltransferase, EC 2.4.2.1
   Phosphate + H+ + Xanthosine <=> XAN + Ribose 1-phosphate  (cytosol)
   Genes: peg.1286

14. Xanthosine 5'-phosphate phosphohydrolase, EC 3.1.3.5
   H2O + XMP => Phosphate + H+ + Xanthosine  (cytosol)
   Genes: peg.265

15. Inosine 5'-monophosphate phosphohydrolase, EC 3.1.3.5
   H2O + IMP => Phosphate + H+ + Inosine  (cytosol)
   Genes: peg.265

16. 2'-Deoxyguanosine 5'-monophosphate phosphohydrolase, EC 3.1.3.5
   H2O + dGMP => Phosphate + H+ + Deoxyguanosine  (cytosol)
   Genes: peg.265

17. dGTP triphosphohydrolase, EC 3.1.5.1
   H2O + dGTP <=> H+ + Deoxyguanosine + Triphosphate  (cytosol)
   Genes: peg.1280

18. ATP:AMP phosphotransferase, EC 2.7.4.3
   ATP + dAMP <=> ADP + dADP  (cytosol)
   Genes: peg.865

19. 2'-Deoxyadenosine 5'-monophosphate phosphohydrolase, EC 3.1.3.5
   H2O + dAMP => Phosphate + H+ + Deoxyadenosine  (cytosol)
   Genes: peg.265

20. Adenosine 5'-monophosphate phosphohydrolase, EC 3.1.3.5
   H2O + AMP => Phosphate + H+ + Adenosine  (cytosol)
   Genes: peg.265

21. ATP:AMP phosphotransferase, EC 2.7.4.3
   ATP + AMP <=> 2 ADP  (cytosol)
   Genes: peg.865

22. ATP:nucleoside-diphosphate phosphatransferase, EC 2.7.4.6
   ATP + GDP <=> ADP + GTP  (cytosol)
   Genes: peg.2173